EMBL GEMs Fervidobacterium thailandensis FC2004: Transport, extracellular
Organism: Fervidobacterium thailandensis FC2004
20 reactions and 11 genes.
The model file names no subsystems; reactions are grouped by the subsystem or pathway that their identifiers have in BiGG, VMH, KEGG or MetaCyc, so a group may be only a fragment of its pathway.

1. Acetoacetate transport via proton symport (ACACt2)
   Acetoacetate [extracellular space] + H+ [extracellular space] <-> Acetoacetate [cytosol] + H+ [cytosol]

2. Acetaldehyde reversible transport (ACALDt)
   Acetaldehyde [extracellular space] <-> Acetaldehyde [cytosol]
   Genes: none (spontaneous)

3. Butyrate transport via proton symport, reversible (BUTt2r)
   Butyrate (n-C4:0) [extracellular space] + H+ [extracellular space] <-> Butyrate (n-C4:0) [cytosol] + H+ [cytosol]

4. CO2 transporter via diffusion (CO2t)
   CO2 [extracellular space] <-> CO2 [cytosol]
   Genes: none (spontaneous)

5. Deoxyribose transport via ABC system (DRIBabc)
   ATP [cytosol] + H2O [cytosol] + Deoxyribose [extracellular space] -> ADP [cytosol] + H+ [cytosol] + Phosphate [cytosol] + Deoxyribose [cytosol]

6. Ethanolamine transport via diffusion  extracellular (ETHAt)
   Ethanolamine [extracellular space] <-> Ethanolamine [cytosol]

7. Glycolate transport via proton symport, reversible (GLYCLTt2r)
   Glycolate [extracellular space] + H+ [extracellular space] <-> Glycolate [cytosol] + H+ [cytosol]

8. Guanine reversible transport via proton symport (GUAt2r)
   Guanine [extracellular space] + H+ [extracellular space] -> Guanine [cytosol] + H+ [cytosol]
   Genes: WP_069293856.1

9. H2O transport via diffusion (H2Ot)
   H2O [extracellular space] <-> H2O [cytosol]
   Genes: none (spontaneous)

10. H2St
   Hydrogen sulfide [extracellular space] <-> Hydrogen sulfide [cytosol]
   Genes: none (spontaneous)

11. Hypoxanthine reversible transport via proton symport (HXANt2r)
   H+ [extracellular space] + Hypoxanthine [extracellular space] -> H+ [cytosol] + Hypoxanthine [cytosol]
   Genes: WP_069293856.1

12. Lactose transport via proton symport (LCTSt)
   H+ [extracellular space] + Lactose [extracellular space] <-> H+ [cytosol] + Lactose [cytosol]

13. Maltotetraose transport via ABC system (MALTTTRabc), EC 3.6.3
   ATP [cytosol] + H2O [cytosol] + Maltotetraose [extracellular space] -> ADP [cytosol] + H+ [cytosol] + Maltotetraose [cytosol] + Phosphate [cytosol]
   Genes: WP_069293314.1 and WP_069293316.1 and WP_083996654.1

14. Sodium proton antiporter  HNA is 11 (NAt3_1)
   Sodium [cytosol] + H+ [extracellular space] -> H+ [cytosol] + Sodium [extracellular space]
   Genes: WP_069292834.1 or WP_069292836.1 or WP_069292956.1

15. Ammonia reversible transport (NH4t)
   Ammonium [extracellular space] <-> Ammonium [cytosol]
   Genes: none (spontaneous)

16. O2 transport  diffusion (O2t)
   O2 [extracellular space] <-> O2 [cytosol]
   Genes: none (spontaneous)

17. Phosphate reversible transport via symport (PIt2r)
   H+ [extracellular space] + Phosphate [extracellular space] <-> H+ [cytosol] + Phosphate [cytosol]
   Genes: WP_069292612.1 or WP_083996516.1

18. Putrescine/ornithine antiporter (PTRCORNt7)
   Ornithine [cytosol] + Putrescine [extracellular space] <-> Putrescine [cytosol] + Ornithine [extracellular space]

19. Spermidine transport out via proton antiport (SPMDt3)
   Spermidine [cytosol] + H+ [extracellular space] -> H+ [cytosol] + Spermidine [extracellular space]
   Genes: WP_069293660.1

20. Uracil transport via facilated diffusion (URAt)
   Uracil [extracellular space] <-> Uracil [cytosol]
   Genes: WP_071608639.1